Lactobacillus rhamnosus strain 313 (Tjmoutinho/Lactobacillus): Glycine, serine and threonine metabolism
Organism: Lacticaseibacillus rhamnosus
20 reactions and 22 genes.
The model file names no subsystems; reactions are grouped by the subsystem or pathway that their identifiers have in BiGG, VMH, KEGG or MetaCyc, so a group may be only a fragment of its pathway.

1. ATP:L-aspartate 4-phosphotransferase, EC 2.7.2.4
   ATP + L-Aspartate ⇌ ADP + 4-Phospho-L-aspartate  (cytosol)
   Genes: 47715__SBML_DOTdSBML_DOT__peg_._1251 or 47715__SBML_DOTdSBML_DOT__peg_._1286

2. L-Aspartate-4-semialdehyde:NADP+ oxidoreductase (phosphorylating), EC 1.2.1.11
   NADPH + H+ + 4-Phospho-L-aspartate → NADP + Phosphate + L-Aspartate4-semialdehyde  (cytosol)
   Genes: 47715__SBML_DOTdSBML_DOT__peg_._1284 or 47715__SBML_DOTdSBML_DOT__peg_._1284

3. L-Homoserine:NAD+ oxidoreductase, EC 1.1.1.3
   NAD + L-Homoserine ⇌ NADH + H+ + L-Aspartate4-semialdehyde  (cytosol)
   Genes: 47715__SBML_DOTdSBML_DOT__peg_._1250 or 47715__SBML_DOTdSBML_DOT__peg_._1250

4. L-Homoserine:NADP+ oxidoreductase, EC 1.1.1.3
   NADP + L-Homoserine ⇌ NADPH + H+ + L-Aspartate4-semialdehyde  (cytosol)
   Genes: 47715__SBML_DOTdSBML_DOT__peg_._1250 or 47715__SBML_DOTdSBML_DOT__peg_._1250

5. ATP:(R)-glycerate 3-phosphotransferase, EC 2.7.1.31
   ATP + Glycerate ⇌ ADP + H+ + 3-Phosphoglycerate  (cytosol)
   Genes: 47715__SBML_DOTdSBML_DOT__peg_._538

6. 3-Phospho-D-glycerate:NAD+ 2-oxidoreductase, EC 1.1.1.95
   NAD + 3-Phosphoglycerate ⇌ NADH + H+ + 3-Phosphonooxypyruvate  (cytosol)
   Genes: 47715__SBML_DOTdSBML_DOT__peg_._49

7. D-Glycerate:NADP+ 2-oxidoreductase, EC 1.1.1.79, 1.1.1.81
   NADP + Glycerate ⇌ NADPH + H+ + Hydroxypyruvate  (cytosol)
   Genes: 47715__SBML_DOTdSBML_DOT__peg_._1604 or 47715__SBML_DOTdSBML_DOT__peg_._1604

8. D-Glycerate:NAD+ 2-oxidoreductase, EC 1.1.1.26, 1.1.1.29, 1.1.1.81
   NAD + Glycerate ⇌ NADH + H+ + Hydroxypyruvate  (cytosol)
   Genes: 47715__SBML_DOTdSBML_DOT__peg_._1604 or 47715__SBML_DOTdSBML_DOT__peg_._1604 or 47715__SBML_DOTdSBML_DOT__peg_._1604

9. ATP:L-homoserine O-phosphotransferase, EC 2.7.1.39
   ATP + L-Homoserine ⇌ ADP + H+ + O-Phospho-L-homoserine  (cytosol)
   Genes: 47715__SBML_DOTdSBML_DOT__peg_._1248

10. O-phospho-L-homoserine phosphate-lyase (adding water;L-threonine-forming), EC 4.2.3.1, 4.2.99.2
   H2O + O-Phospho-L-homoserine → Phosphate + L-Threonine  (cytosol)
   Genes: 47715__SBML_DOTdSBML_DOT__peg_._1249

11. rxn12191, EC 1.1.1.-, 1.1.1.1
   NADP + Choline ⇌ NADPH + H+ + Betaine aldehyde  (cytosol)
   Genes: 47715__SBML_DOTdSBML_DOT__peg_._2718 or 47715__SBML_DOTdSBML_DOT__peg_._707

12. choline dehydrogenase, EC 1.1.1.1
   NAD + Choline ⇌ NADH + H+ + Betaine aldehyde  (cytosol)
   Genes: 47715__SBML_DOTdSBML_DOT__peg_._2718 or 47715__SBML_DOTdSBML_DOT__peg_._707

13. L-cystathionine cysteine-lyase (deaminating; 2-oxobutanoate-forming), EC 4.4.1.1
   H2O + Cystathionine → NH3 + L-Cysteine + 2-Oxobutyrate  (cytosol)
   Genes: 47715__SBML_DOTdSBML_DOT__peg_._1977

14. S-Adenosyl-L-methionine:glycine N-methyltransferase, EC 2.1.1.156, 2.1.1.162, 2.1.1.20
   S-Adenosyl-homocysteine + H+ + Sarcosine → S-Adenosyl-L-methionine + Glycine  (cytosol)

15. 5,10-Methylenetetrahydrofolate:glycine hydroxymethyltransferase, EC 2.1.2.1
   H2O + Glycine + 5-10-Methylenetetrahydrofolate ⇌ L-Serine + Tetrahydrofolate  (cytosol)
   Genes: 47715__SBML_DOTdSBML_DOT__peg_._1066

16. L-serine ammonia-lyase, EC 4.2.1.13, 4.3.1.17, 4.3.1.19
   L-Serine → NH3 + Pyruvate  (cytosol)
   Genes: 47715__SBML_DOTdSBML_DOT__peg_._1108 and 47715__SBML_DOTdSBML_DOT__peg_._1109

17. L-serine hydro-lyase [adding 1-C-(indol-3-yl)glycerol 3-phosphate; L-tryptophan and glyceraldehyde-3-phosphate-forming], EC 4.2.1.20
   L-Serine + Indoleglycerol phosphate → H2O + L-Tryptophan + Glyceraldehyde3-phosphate  (cytosol)
   Genes: 47715__SBML_DOTdSBML_DOT__peg_._1304 and 47715__SBML_DOTdSBML_DOT__peg_._1305

18. S-aminomethyldihydrolipoylprotein:(6S)-tetrahydrofolate aminomethyltransferase (ammonia-forming), EC 2.1.2.10
   Tetrahydrofolate + S-Aminomethyldihydrolipoylprotein → NH3 + 5-10-Methylenetetrahydrofolate + Dihydrolipolprotein  (cytosol)
   Genes: 47715__SBML_DOTdSBML_DOT__peg_._1085 or 47715__SBML_DOTdSBML_DOT__peg_._2782

19. dihydrolipoylprotein:NAD+ oxidoreductase, EC 1.8.1.4
   NAD + Dihydrolipolprotein ⇌ NADH + H+ + Lipoylprotein  (cytosol)
   Genes: 47715__SBML_DOTdSBML_DOT__peg_._1085 or 47715__SBML_DOTdSBML_DOT__peg_._1085

20. L-Arginine:glycine amidinotransferase, EC 2.1.4.1
   Glycine + L-Arginine ⇌ Ornithine + Glycocyamine  (cytosol)
   Genes: 47715__SBML_DOTdSBML_DOT__peg_._2119 or 47715__SBML_DOTdSBML_DOT__peg_._2768 or 47715__SBML_DOTdSBML_DOT__peg_._2876